One subsystem of 1261070.4 (emmamglass/Gardnerella_Pangenome), a genome-scale metabolic model of Gardnerella vaginalis JCP8481B: 9 reactions and 7 genes.
The model file names no subsystems; reactions are grouped by the subsystem or pathway that their identifiers have in BiGG, VMH, KEGG or MetaCyc, so a group may be only a fragment of its pathway.
The model names genes by KEGG entries, such as tfr:BR63_04245. These are probably homologs, not this organism's own genes.

- 1-Hydroxy-2-methyl-2-butenyl 4-diphosphate + NADH + H+ -> DMAPP + H2O + NAD in the cytosol. (E)-4-hydroxy-3-methylbut-2-en-1-yl diphosphate reductase (EC 1.17.1.2), encoded by tfr:BR63_04245.
- Isopentenyldiphosphate <-> DMAPP in the cytosol. Isopentenylpyrophosphate Isomerase (EC 5.3.3.2), encoded by piv:NCTC13079_01562 or gva:HMPREF0424_0314.
- Isopentenyldiphosphate + DMAPP -> PPi + H+ + Geranyldiphosphate in the cytosol. (2E,6E)-farnesyl diphosphate synthetase (EC 2.5.1.1), encoded by gva:HMPREF0424_0690.
- Geranyldiphosphate + Isopentenyldiphosphate -> Farnesyldiphosphate + PPi + H+ in the cytosol. (2E,6E)-farnesyl diphosphate synthase (EC 2.5.1.10), encoded by gva:HMPREF0424_0690.
- Isopentenyldiphosphate + Farnesyldiphosphate -> Geranylgeranyl diphosphate + PPi + H+ in the cytosol. Trans,Trans-Farnesyl-Diphosphate:Isopentenyl-Diphosphate Farnesyltranstransferase (EC 2.5.1.29), encoded by gva:HMPREF0424_0690.
- NADPH + H+ + 1-Hydroxy-2-methyl-2-butenyl 4-diphosphate -> Isopentenyldiphosphate + H2O + NADP in the cytosol. (E)-4-hydroxy-3-methylbut-2-en-1-yl diphosphate reductase (EC 1.17.1.2), encoded by tfr:BR63_04245.
- trans,trans,cis-Geranylgeranyl diphosphate + 7 Isopentenyldiphosphate -> 7 PPi + 7 H+ + Bactoprenyl diphosphate in the cytosol. Di-Trans,Poly-Cis-Decaprenyl-Diphosphate:Isopentenyl-Diphosphate (EC 2.5.1.31), encoded by gva:HMPREF0424_0451.
- Mevalonic acid + 2 NAD + CoA <-> HMG-CoA + 2 NADH + 2 H+ in the cytosol. Hydroxymethylglutaryl-Coa Reductase (EC 1.1.1.88), encoded by gva:HMPREF0424_0360.
- 5-diphosphomevalonate + ATP -> Isopentenyldiphosphate + ADP + Phosphate + CO2 in the cytosol. Atp:(R)-5-Diphosphomevalonate Carboxy-Lyase (Adding Atp; Isopentenyl-Diphosphate-Forming) (EC 4.1.1.33), encoded by gva:HMPREF0424_0313.

Genes: tfr:BR63_04245, piv:NCTC13079_01562, gva:HMPREF0424_0314, gva:HMPREF0424_0360, gva:HMPREF0424_0690, gva:HMPREF0424_0451, gva:HMPREF0424_0313

Subsystem: Terpenoid backbone biosynthesis